One subsystem of AGORA2 Streptococcus mutans TCI 196, a genome-scale metabolic model of Streptococcus mutans TCI 196, version 2.01: 4 reactions and 9 genes.

1. Oxaloacetate Decarboxylase, EC 1.1.1.38, 1.1.1.40, 4.1.1.-, 4.1.1.3
   H+ + Oxaloacetate -> CO2 + Pyruvate  (cytosol)
   Genes: K9M_RS0104600 or K9M_RS0104565 or K9M_RS0104570 or (WP_002277988.1 or K9M_RS0104175)

2. ATP:(R)-Glycerate 3-Phosphotransferase Ec:2.7.1.31
   ATP + D-glycerate -> 3-Phospho-D-glycerate + ADP + H+  (cytosol)
   Genes: (K9M_RS0105585 or WP_002265584.1) or K9M_RS0104255

3. Isocitrate:NADP+ Oxidoreductase (Decarboxylating) Ec:1.1.1.42
   Isocitrate + NADP+ <-> oxalatosuccinate(3-) + H+ + NADPH  (cytosol)
   Genes: K9M_RS0102980

4. Oxalosuccinate:NADP+ Oxidoreductase (Decarboxylating) Ec:1.1.1.42
   oxalatosuccinate(3-) + H+ -> 2-Oxoglutarate + CO2  (cytosol)
   Genes: K9M_RS0102980

Genes: K9M_RS0104600, K9M_RS0104565, K9M_RS0104570, WP_002277988.1, K9M_RS0104175, K9M_RS0102980, K9M_RS0105585, WP_002265584.1, K9M_RS0104255

Subsystem: Unassigned